L-isoleucine degradation I in an organism or community that the file does not name
Subsystem of filtered-Reactions.tbl (DriesClose/Validation-PaRMMoSaHN), a genome-scale metabolic model of an organism or community that the file does not name. It holds 29 reactions and 12 genes.

1. Succinyl-CoA:acetyl-CoA C-acyltransferase, EC 2.3.1.9, 2.3.1.16
   CoA + 3-Oxoadipyl-CoA -> Acetyl-CoA + Succinyl-CoA  (cytosol)
   Genes: NOEMGP_10645 or NOEMGP_14215 or NOEMGP_15040

2. acetyl-CoA:propanoyl-CoA 2-C-acetyltransferase, EC 2.3.1.9, 2.3.1.16
   Acetyl-CoA + Propionyl-CoA <-> CoA + 2-Methylacetoacetyl-CoA  (cytosol)
   Genes: NOEMGP_10645 or NOEMGP_14215 or NOEMGP_15040

3. butanoyl-CoA:acetyl-CoA C-butanoyltransferase, EC 2.3.1.9, 2.3.1.16
   Acetyl-CoA + Butyryl-CoA <-> CoA + 3-Oxohexanoyl-CoA  (cytosol)
   Genes: NOEMGP_10645 or NOEMGP_14215 or NOEMGP_15040

4. Octanoyl-CoA:acetyl-CoA C-acyltransferase, EC 2.3.1.9, 2.3.1.16
   Acetyl-CoA + Octanoyl-CoA <-> CoA + 3-Oxodecanoyl-CoA  (cytosol)
   Genes: NOEMGP_10645 or NOEMGP_14215 or NOEMGP_15040

5. myristoyl-CoA:acetylCoA C-myristoyltransferase, EC 2.3.1.9, 2.3.1.16
   Acetyl-CoA + Myristoyl-CoA <-> CoA + 3-Oxopalmitoyl-CoA  (cytosol)
   Genes: NOEMGP_10645 or NOEMGP_14215 or NOEMGP_15040

6. Decanoyl-CoA:acetyl-CoA C-acyltransferase, EC 2.3.1.9, 2.3.1.16
   Acetyl-CoA + Decanoyl-CoA <-> CoA + 3-Oxododecanoyl-CoA  (cytosol)
   Genes: NOEMGP_10645 or NOEMGP_14215 or NOEMGP_15040

7. Hexanoyl-CoA:acetyl-CoA C-acyltransferase, EC 2.3.1.9, 2.3.1.16
   Acetyl-CoA + Hexanoyl-CoA <-> CoA + 3-Oxooctanoyl-CoA  (cytosol)
   Genes: NOEMGP_10645 or NOEMGP_14215 or NOEMGP_15040

8. rxn03796, EC 2.3.1.9, 2.3.1.16
   CoA + Benzoyl acetyl-CoA <-> H+ + Acetyl-CoA + Benzoyl-CoA  (cytosol)
   Genes: NOEMGP_10645 or NOEMGP_14215 or NOEMGP_15040

9. Acyl-CoA:acetyl-CoA C-acyltransferase, EC 2.3.1.9, 2.3.1.16
   Acetyl-CoA + Acyl-CoA <-> CoA + 3-Oxoacyl-CoA  (cytosol)
   Genes: NOEMGP_10645 or NOEMGP_14215 or NOEMGP_15040

10. Lauroyl-CoA:acetyl-CoA C-acyltransferase, EC 2.3.1.9, 2.3.1.16
   Acetyl-CoA + Lauroyl-CoA <-> CoA + 3-Oxotetradecanoyl-CoA  (cytosol)
   Genes: NOEMGP_10645 or NOEMGP_14215 or NOEMGP_15040

11. rxn07681, EC 2.3.1.9, 2.3.1.16
   Acetyl-CoA + OPC6-CoA <-> CoA + 3-Oxo-OPC8-CoA  (cytosol)
   Genes: NOEMGP_10645 or NOEMGP_14215 or NOEMGP_15040

12. rxn07685, EC 2.3.1.9, 2.3.1.16
   Acetyl-CoA + OPC4-CoA <-> CoA + 3-Oxo-OPC6-CoA  (cytosol)
   Genes: NOEMGP_10645 or NOEMGP_14215 or NOEMGP_15040

13. rxn07689, EC 2.3.1.9, 2.3.1.16
   Acetyl-CoA + (+)-7-Isojasmonic acid CoA <-> CoA + 3-Oxo-OPC4-CoA  (cytosol)
   Genes: NOEMGP_10645 or NOEMGP_14215 or NOEMGP_15040

14. rxn07727, EC 2.3.1.9, 2.3.1.16
   Acetyl-CoA + (4Z,7Z,10Z,13Z,16Z,19Z)-Docosahexaenoyl-CoA <-> CoA + (6Z,9Z,12Z,15Z,18Z,21Z)-3-Oxotetracosahexa-6,9,12,15,18,21-enoyl-CoA  (cytosol)
   Genes: NOEMGP_10645 or NOEMGP_14215 or NOEMGP_15040

15. rxn07743, EC 2.3.1.9, 2.3.1.16
   Acetyl-CoA + (4Z,7Z,10Z,13Z,16Z)-Docosapentaenoyl-CoA <-> CoA + (6Z,9Z,12Z,15Z,18Z)-3-Oxotetracosapenta-6,9,12,15,18-enoyl-CoA  (cytosol)
   Genes: NOEMGP_10645 or NOEMGP_14215 or NOEMGP_15040

16. 7-methyl-3-oxo-6-octenoyl-CoA:acetyl-CoA C-acyltransferase, EC 2.3.1.9, 2.3.1.16
   CoA + 7-Methyl-3-oxo-6-octenoyl-CoA <-> Acetyl-CoA + 5-Methylhex-4-enoyl-CoA  (cytosol)
   Genes: NOEMGP_10645 or NOEMGP_14215 or NOEMGP_15040

17. 3-methylcrotonyl-CoA:acetyl-CoA C-acyltransferase, EC 2.3.1.9, 2.3.1.16
   CoA + 5-Methyl-3-oxo-4-hexenoyl-CoA <-> H+ + Acetyl-CoA + Dimethylacryloyl-CoA  (cytosol)
   Genes: NOEMGP_10645 or NOEMGP_14215 or NOEMGP_15040

18. L-Leucine:2-oxoglutarate aminotransferase, EC 2.6.1.42
   2-Oxoglutarate + L-Leucine <-> L-Glutamate + 4MOP  (cytosol)
   Genes: NOEMGP_12645

19. L-Valine:2-oxoglutarate aminotransferase, EC 2.6.1.42
   2-Oxoglutarate + L-Valine <-> L-Glutamate + 3-Methyl-2-oxobutanoate  (cytosol)
   Genes: NOEMGP_12645

20. L-Isoleucine:2-oxoglutarate aminotransferase, EC 2.6.1.42
   2-Oxoglutarate + L-Isoleucine <-> L-Glutamate + 3MOP  (cytosol)
   Genes: NOEMGP_12645

21. (S)-3-methyl-2-oxopentanoate:NAD+ 2-oxidoreductase (CoA-methylbutanoylating), EC 1.2.1.25
   NAD + CoA + 3MOP -> CO2 + NADH + 2-Methylbutyryl-CoA  (cytosol)
   Genes: NOEMGP_03850 or NOEMGP_05915

22. 3-methyl-2-oxobutanoate:NAD+ oxidoreductase (CoA-mehtylpropanoylating), EC 1.2.1.25
   NAD + CoA + 3-Methyl-2-oxobutanoate -> CO2 + NADH + Isobutyryl-CoA  (cytosol)
   Genes: NOEMGP_03850 or NOEMGP_05915

23. 4-methyl-2-oxopentanoate:NAD+ oxidoreductase (CoA-mehtylpropanoylating), EC 1.2.1.25
   NAD + CoA + 4MOP -> CO2 + NADH + Isovaleryl-CoA  (cytosol)
   Genes: NOEMGP_03850 or NOEMGP_05915

24. (S)-3-Hydroxybutanoyl-CoA hydro-lyase, EC 4.2.1.150
   (S)-3-Hydroxybutyryl-CoA <-> H2O + Crotonyl-CoA  (cytosol)
   Genes: NOEMGP_10675 or NOEMGP_14210 or NOEMGP_15035

25. (3R)-3-Hydroxybutanoyl-CoA hydro-lyase, EC 4.2.1.150
   (R)-3-Hydroxybutanoyl-CoA <-> H2O + Crotonyl-CoA  (cytosol)
   Genes: NOEMGP_10675 or NOEMGP_14210 or NOEMGP_15035

26. rxn03874, EC 4.2.1.150
   H+ + H2O + Crotonyl-CoA <-> 3-Hydroxybutanoyl-CoA  (cytosol)
   Genes: NOEMGP_10675 or NOEMGP_14210 or NOEMGP_15035

27. 2-methyl-branched-chain-acyl-CoA:NAD+ 2-oxidoreductase, EC 1.3.8.5, 1.3.1.52
   H+ + NADH + Tiglyl-CoA -> NAD + 2-Methylbutyryl-CoA  (cytosol)
   Genes: NOEMGP_08315 or NOEMGP_09935 or NOEMGP_10630

28. acetyl-CoA C-acyltransferase, putative / 3-ketoacyl-CoA thiolase, putative, EC 2.3.1.9, 2.3.1.16
   CoA + 3alpha,7alpha-Dihydroxy-5beta-24-oxocholestanoyl-CoA -> Propionyl-CoA + Chenodeoxyglycocholoyl-CoA  (cytosol)
   Genes: NOEMGP_10645 or NOEMGP_14215 or NOEMGP_15040

29. 3-ketoacyl-CoA thiolase, EC 2.3.1.9, 2.3.1.16
   CoA + 3-Oxostearoyl-CoA -> H+ + Acetyl-CoA + Palmitoyl-CoA  (cytosol)
   Genes: NOEMGP_10645 or NOEMGP_14215 or NOEMGP_15040

Genes: NOEMGP_10645, NOEMGP_14215, NOEMGP_15040, NOEMGP_12645, NOEMGP_03850, NOEMGP_05915, NOEMGP_10675, NOEMGP_14210, NOEMGP_15035, NOEMGP_08315, NOEMGP_09935, NOEMGP_10630